A KEGG organism pathway
Organism: Klebsiella pneumoniae subsp. pneumoniae NTUH-K2044 (serotype K1) (Prokaryotes > Bacteria > Enterobacteria > Klebsiella) (part 9 of 11)
Derived from the reference map by orthology, which does not show that the pathway is active here.

[Further reactions]
- Thiamin diphosphate <=> Thiamin monophosphate. Thiamin diphosphate + H2O <=> Thiamin monophosphate + Orthophosphate (R00615, EC 3.6.1.-). Catalysed by ribosome biogenesis GTPase / thiamine phosphate phosphatase: yjeQ.
- Thiamin diphosphate <=> Thiamin triphosphate. Thiamin diphosphate + ADP <=> Thiamin triphosphate + AMP (R11319, EC 2.7.4.3). Catalysed by adenylate kinase: adk.
- Inositol 1-phosphate <=> myo-Inositol. Inositol 1-phosphate + H2O <=> myo-Inositol + Orthophosphate (R01185, EC 3.1.3.25). Catalysed by myo-inositol-1(or 4)-monophosphatase: KP1_0314, KP1_1580, suhB.
- myo-Inositol <=> 2,4,6/3,5-Pentahydroxycyclohexanone. myo-Inositol + NAD+ <=> 2,4,6/3,5-Pentahydroxycyclohexanone + NADH + H+ (R01183, EC 1.1.1.18). Catalysed by myo-inositol 2-dehydrogenase / D-chiro-inositol 1-dehydrogenase: KP1_0560, KP1_1420.
- 2,4,6/3,5-Pentahydroxycyclohexanone <=> 3D-3,5/4-Trihydroxycyclohexane-1,2-dione. 2,4,6/3,5-Pentahydroxycyclohexanone <=> 3D-3,5/4-Trihydroxycyclohexane-1,2-dione + H2O (R02782, EC 4.2.1.44). Catalysed by inosose dehydratase: iolE (KP1_0564), KP1_1417, KP1_2844.
- 3D-3,5/4-Trihydroxycyclohexane-1,2-dione <=> 5-Deoxy-D-glucuronate. 3D-3,5/4-Trihydroxycyclohexane-1,2-dione + H2O <=> 5-Deoxy-D-glucuronate (R08603, EC 3.7.1.22). Catalysed by 3D-(3,5/4)-trihydroxycyclohexane-1,2-dione acylhydrolase (decyclizing): iolD (KP1_0559).
- 5-Deoxy-D-glucuronate <=> 2-Deoxy-5-keto-D-gluconic acid (R08503, EC 5.3.1.30). Catalysed by 5-deoxy-glucuronate isomerase: KP1_0553.
- Menaquinone <=> Menaquinol. Menaquinone + H+ + NADH <=> Menaquinol + NAD+ (R02964, EC 1.6.5.2). Catalysed by NAD(P)H dehydrogenase (quinone): KP1_0706; NAD(P)H dehydrogenase (quinone): wrbA (KP1_2015); NAD(P)H dehydrogenase (quinone): ytfG (KP1_0481).
- 4-Hydroxybenzoate <=> 4-Hydroxybenzaldehyde. 4-Hydroxybenzaldehyde + NAD+ + H2O <=> 4-Hydroxybenzoate + NADH + H+ (R01293, EC 1.2.1.28). Catalysed by benzaldehyde dehydrogenase (NAD): KP1_2982.
- 4-Hydroxybenzoate <=> 3,4-Dihydroxybenzoate. 4-Hydroxybenzoate + Oxygen + NADPH + H+ <=> 3,4-Dihydroxybenzoate + NADP+ + H2O (R01298, EC 1.14.13.2). Catalysed by p-hydroxybenzoate 3-monooxygenase: KP1_0775.
- 2-Polyprenyl-6-methoxyphenol <=> 2-Polyprenyl-6-methoxy-1,4-benzoquinone. 2-Polyprenyl-6-methoxyphenol + Oxygen <=> 2-Polyprenyl-6-methoxy-1,4-benzoquinone + H2O (R08773, EC 1.14.13.-). Catalysed by 2-octaprenyl-6-methoxyphenol hydroxylase: ubiH.
- 2-Polyprenyl-6-methoxy-1,4-benzoquinone <=> 2-Polyprenyl-3-methyl-6-methoxy-1,4-benzoquinone. 2-Polyprenyl-6-methoxy-1,4-benzoquinone + S-Adenosyl-L-methionine <=> 2-Polyprenyl-3-methyl-6-methoxy-1,4-benzoquinone + S-Adenosyl-L-homocysteine (R08774). Catalysed by demethylmenaquinone methyltransferase / 2-methoxy-6-polyprenyl-1,4-benzoquinol methylase: ubiE.
- 2-Polyprenyl-3-methyl-6-methoxy-1,4-benzoquinone <=> 2-Polyprenyl-3-methyl-5-hydroxy-6-methoxy-1,4-benzoquinone. 2-Polyprenyl-3-methyl-6-methoxy-1,4-benzoquinone + Reduced acceptor + Oxygen <=> 2-Polyprenyl-3-methyl-5-hydroxy-6-methoxy-1,4-benzoquinone + Acceptor + H2O (R08775, EC 1.14.13.-). Catalysed by 3-demethoxyubiquinol 3-hydroxylase: ubiF.
- Links Ubiquinol and Ubiquinone. 2 Ubiquinol + Oxygen + 4 H+ <=> 2 Ubiquinone + 2 H2O + 4 H+ (R11325, EC 7.1.1.7). Catalysed by cytochrome bd ubiquinol oxidase subunit I: cydA (KP1_1693), KP1_2996; cytochrome bd ubiquinol oxidase subunit II: cydB (KP1_1694), KP1_2997.
- Links Ubiquinol and Ubiquinone. 2 Ubiquinol + Oxygen + 8 H+ <=> 2 Ubiquinone + 2 H2O + 8 H+ (R11335, EC 7.1.1.3). Catalysed by cytochrome o ubiquinol oxidase subunit II: cyoA (KP1_1262); cytochrome o ubiquinol oxidase subunit I: cyoB (KP1_1261).
- L-Homocysteine <=> L-Methionine. S-Methyl-L-methionine + L-Homocysteine <=> 2 L-Methionine (R11063, EC 2.1.1.10). Catalysed by homocysteine S-methyltransferase: mmuM (KP1_1168).
- meso-2,6-Diaminoheptanedioate <=> UDP-N-acetylmuramoyl-L-alanyl-gamma-D-glutamyl-meso-2,6-diaminopimelate. ATP + UDP-N-acetylmuramoyl-L-alanyl-D-glutamate + meso-2,6-Diaminoheptanedioate <=> ADP + Orthophosphate + UDP-N-acetylmuramoyl-L-alanyl-gamma-D-glutamyl-meso-2,6-diaminopimelate (R02788, EC 6.3.2.13). Catalysed by UDP-N-acetylmuramoyl-L-alanyl-D-glutamate--2,6-diaminopimelate ligase: murE (KP1_0907).
- UDP-N-acetylmuramoyl-L-alanyl-gamma-D-glutamyl-meso-2,6-diaminopimelate <=> UDP-N-acetylmuramoyl-L-alanyl-D-glutamyl-6-carboxy-L-lysyl-D-alanyl-D-alanine. ATP + UDP-N-acetylmuramoyl-L-alanyl-gamma-D-glutamyl-meso-2,6-diaminopimelate + D-Alanyl-D-alanine <=> ADP + Orthophosphate + UDP-N-acetylmuramoyl-L-alanyl-D-glutamyl-6-carboxy-L-lysyl-D-alanyl-D-alanine (R04617, EC 6.3.2.10). Catalysed by UDP-N-acetylmuramoyl-tripeptide--D-alanyl-D-alanine ligase: murF (KP1_0908).
- UDP-N-acetylmuramoyl-L-alanyl-D-glutamyl-6-carboxy-L-lysyl-D-alanyl-D-alanine <=> Undecaprenyl-diphospho-N-acetylmuramoyl-L-alanyl-D-glutamyl-meso-2,6-diaminopimeloyl-D-alanyl-D-alanine. UDP-N-acetylmuramoyl-L-alanyl-D-glutamyl-6-carboxy-L-lysyl-D-alanyl-D-alanine + di-trans,poly-cis-Undecaprenyl phosphate <=> UMP + Undecaprenyl-diphospho-N-acetylmuramoyl-L-alanyl-D-glutamyl-meso-2,6-diaminopimeloyl-D-alanyl-D-alanine (R05630, EC 2.7.8.13). Catalysed by phospho-N-acetylmuramoyl-pentapeptide-transferase: mraY (KP1_0909).
- Undecaprenyl-diphospho-N-acetylmuramoyl-L-alanyl-D-glutamyl-meso-2,6-diaminopimeloyl-D-alanyl-D-alanine <=> Undecaprenyl-diphospho-N-acetylmuramoyl-(N-acetylglucosamine)-L-alanyl-D-glutamyl-meso-2,6-diaminopimeloyl-D-alanyl-D-alanine. Undecaprenyl-diphospho-N-acetylmuramoyl-L-alanyl-D-glutamyl-meso-2,6-diaminopimeloyl-D-alanyl-D-alanine + UDP-N-acetyl-alpha-D-glucosamine <=> Undecaprenyl-diphospho-N-acetylmuramoyl-(N-acetylglucosamine)-L-alanyl-D-glutamyl-meso-2,6-diaminopimeloyl-D-alanyl-D-alanine + UDP (R05032, EC 2.4.1.227). Catalysed by UDP-N-acetylglucosamine--N-acetylmuramyl-(pentapeptide) pyrophosphoryl-undecaprenol N-acetylglucosamine transferase: murG (KP1_0912).
- UDP-glucose <=> D-Glucose 1-phosphate. UDP-glucose + H2O <=> UMP + D-Glucose 1-phosphate (R00287, EC 3.6.1.9). Catalysed by nucleoside triphosphate diphosphatase: KP1_4397.
- Sucrose <=> D-Glucose + D-Fructose. Sucrose + H2O <=> D-Fructose + D-Glucose (R00801, EC 3.2.1.20, 3.2.1.26). Catalysed by alpha-glucosidase: malZ (KP1_1205), KP1_1811; beta-fructofuranosidase: KP1_1429, KP1_4536.
- alpha,alpha-Trehalose <=> D-Glucose. alpha,alpha-Trehalose + H2O <=> 2 D-Glucose (R00010, EC 3.2.1.28). Catalysed by alpha,alpha-trehalase: treA (KP1_3426), treF (KP1_5209).
- UDP-glucose <=> alpha,alpha'-Trehalose 6-phosphate. UDP-glucose + alpha-D-Glucose 6-phosphate <=> UDP + alpha,alpha'-Trehalose 6-phosphate (R02737, EC 2.4.1.15). Catalysed by trehalose 6-phosphate synthase: otsA (KP1_3523).
- alpha,alpha'-Trehalose 6-phosphate <=> D-Glucose. H2O + alpha,alpha'-Trehalose 6-phosphate <=> D-Glucose + D-Glucose 6-phosphate (R00837, EC 3.2.1.122, 3.2.1.93). Catalysed by trehalose-6-phosphate hydrolase: treC (KP1_0530); maltose-6'-phosphate glucosidase: KP1_2734, KP1_5462.
- alpha,alpha'-Trehalose 6-phosphate <=> alpha,alpha-Trehalose. alpha,alpha'-Trehalose 6-phosphate + H2O <=> alpha,alpha-Trehalose + Orthophosphate (R02778, EC 3.1.3.12). Catalysed by trehalose 6-phosphate phosphatase: otsB (KP1_3524).
- UDP-glucose <=> Cellulose. UDP-glucose + Cellulose <=> UDP + Cellulose (R02889, EC 2.4.1.12). Catalysed by cellulose synthase (UDP-forming): yhjO (KP1_5225), KP1_5237.
- Cellobiose <=> D-Glucose. Cellobiose + H2O <=> 2 D-Glucose (R00306, EC 3.2.1.21). Catalysed by beta-glucosidase: bglX, KP1_4218.
- Cellodextrin <=> Cellobiose. Cellodextrin + (n-2) H2O <=> (n-2) D-Glucose + Cellobiose (R02887, EC 3.2.1.21). Catalysed by beta-glucosidase: bglX, KP1_4218.
- beta-D-Glucoside <=> D-Glucose. beta-D-Glucoside + H2O <=> D-Glucose + ROH (R03527, EC 3.2.1.21). Catalysed by beta-glucosidase: bglX, KP1_4218.
- D-Glucarate <=> 5-Dehydro-4-deoxy-D-glucarate. D-Glucarate <=> 5-Dehydro-4-deoxy-D-glucarate + H2O (R02752, EC 4.2.1.40). Catalysed by glucarate dehydratase: gudD (KP1_4402).
- 5-Dehydro-4-deoxy-D-glucarate <=> 2-Hydroxy-3-oxopropanoate. 5-Dehydro-4-deoxy-D-glucarate <=> Pyruvate + 2-Hydroxy-3-oxopropanoate (R02754, EC 4.1.2.20). Catalysed by 2-dehydro-3-deoxyglucarate aldolase: garL.
- D-Glucarate <=> 2-Dehydro-3-deoxy-D-glucarate. D-Glucarate <=> 2-Dehydro-3-deoxy-D-glucarate + H2O (R08056, EC 4.2.1.40). Catalysed by glucarate dehydratase: gudD.
- L-Gulonate <=> D-Fructuronate. L-Gulonate + NAD+ <=> D-Fructuronate + NADH + H+ (R10848, EC 1.1.1.380). Catalysed by L-gulonate 5-dehydrogenase: KP1_4933.
- 3-Dehydro-L-gulonate <=> 3-Dehydro-L-gulonate 6-phosphate. 3-Dehydro-L-gulonate + ATP <=> 3-Dehydro-L-gulonate 6-phosphate + ADP (R07127, EC 2.7.1.53). Catalysed by L-xylulokinase: lyx (KP1_1111).
- L-Xylulose <=> L-Xylulose 5-phosphate. ATP + L-Xylulose <=> ADP + L-Xylulose 5-phosphate (R01901, EC 2.7.1.53). Catalysed by L-xylulokinase: lyx.
- L-Xylulose <=> L-Xylulose 1-phosphate. ATP + L-Xylulose <=> ADP + L-Xylulose 1-phosphate (R01902, EC 2.7.1.5). Catalysed by rhamnulokinase: rhaB (KP1_0072).
- L-Xylulose 1-phosphate <=> Glycolaldehyde. L-Xylulose 1-phosphate <=> Glycerone phosphate + Glycolaldehyde (R01785, EC 4.1.2.19). Catalysed by rhamnulose-1-phosphate aldolase: rhaD (KP1_0070).
- L-Arabinose <=> L-Ribulose (R01761, EC 5.3.1.4). Catalysed by L-arabinose isomerase: araA (KP1_0874).
- O-Succinyl-L-homoserine <=> 2-Oxobutanoate. O-Succinyl-L-homoserine + H2O <=> 2-Oxobutanoate + Succinate + Ammonia (R00999, EC 2.5.1.48). Catalysed by cystathionine gamma-synthase: metB.
- O-Succinyl-L-homoserine <=> L-Homocysteine. O-Succinyl-L-homoserine + Hydrogen sulfide <=> L-Homocysteine + Succinate (R01288, EC 2.5.1.48). Catalysed by cystathionine gamma-synthase: metB.
- Toluate <=> cis-1,2-Dihydroxy-4-methylcyclohexa-3,5-diene-1-carboxylate. Toluate + Oxygen + NADPH + H+ <=> cis-1,2-Dihydroxy-4-methylcyclohexa-3,5-diene-1-carboxylate + NADP+ (R05291, EC 1.14.12.-). Catalysed by benzoate/toluate 1,2-dioxygenase subunit alpha: hcaE; benzoate/toluate 1,2-dioxygenase subunit beta: hcaF; benzoate/toluate 1,2-dioxygenase reductase component: KP1_2935.
- cis-1,2-Dihydroxy-4-methylcyclohexa-3,5-diene-1-carboxylate <=> 4-Methylcatechol. cis-1,2-Dihydroxy-4-methylcyclohexa-3,5-diene-1-carboxylate + NADP+ <=> 4-Methylcatechol + CO2 + NADPH + H+ (R05293, EC 1.3.1.67). Catalysed by dihydroxycyclohexadiene carboxylate dehydrogenase: KP1_2934.
- Indolepyruvate <=> Indole-3-acetaldehyde. Indolepyruvate <=> Indole-3-acetaldehyde + CO2 (R01974, EC 4.1.1.74). Catalysed by indolepyruvate decarboxylase: KP1_3993.
- 3-Indoleacetonitrile <=> Indole-3-acetate. 3-Indoleacetonitrile + 2 H2O <=> Indole-3-acetate + Ammonia (R03093, EC 3.5.5.1). Catalysed by nitrilase: KP1_p234.
- Phenylacetyl-CoA <=> Phenylacetic acid. Phenylacetyl-CoA + H2O <=> Phenylacetic acid + CoA (R09840, EC 3.1.2.-). Catalysed by acyl-CoA thioesterase: paaI (KP1_2480).
- 3-Oxoadipyl-CoA <=> 3-Oxoadipate. Succinyl-CoA + 3-Oxoadipate <=> Succinate + 3-Oxoadipyl-CoA (R02990, EC 2.8.3.6). Catalysed by 3-oxoadipate CoA-transferase, alpha subunit: KP1_2555; 3-oxoadipate CoA-transferase, beta subunit: KP1_2556.
- 3,4-Dihydroxyphenylacetaldehyde <=> 3,4-Dihydroxyphenylacetate. 3,4-Dihydroxyphenylacetaldehyde + NAD+ + H2O <=> 3,4-Dihydroxyphenylacetate + NADH + H+ (R03300, EC 1.2.1.39). Catalysed by phenylacetaldehyde dehydrogenase: KP1_1463, feaB.
- 3-Hydroxyanthranilate <=> Cinnavalininate. 2 3-Hydroxyanthranilate + 4 Oxygen <=> Cinnavalininate + 2 Superoxide + 2 Hydrogen peroxide + 2 H+ (R02670, EC 1.11.1.21, 1.11.1.6). Catalysed by catalase: katE (KP1_2270); catalase-peroxidase: KP1_2871.
- Nicotinate D-ribonucleotide <=> Nicotinate. Nicotinate D-ribonucleotide + Diphosphate + ADP + Orthophosphate <=> Nicotinate + 5-Phospho-alpha-D-ribose 1-diphosphate + ATP + H2O + H+ (R01724, EC 6.3.4.21). Catalysed by nicotinate phosphoribosyltransferase: pncB (KP1_1937).
- Nicotinate <=> Nicotinamide. Nicotinamide + H2O <=> Nicotinate + Ammonia (R01268, EC 3.5.1.19). Catalysed by nicotinamidase/pyrazinamidase: pncA (KP1_2228).
- Nicotinate D-ribonucleotide <=> Deamino-NAD+. Deamino-NAD+ + H2O <=> AMP + Nicotinate D-ribonucleotide (R03004, EC 3.6.1.22, 3.6.1.9). Catalysed by NAD+ diphosphatase: nudC (KP1_0236); nucleoside triphosphate diphosphatase: KP1_4397.
- Nicotinate D-ribonucleotide <=> Nicotinate D-ribonucleoside. Nicotinate D-ribonucleotide + H2O <=> Nicotinate D-ribonucleoside + Orthophosphate (R03346, EC 3.1.3.5). Catalysed by 5'-nucleotidase: nagD; 5'/3'-nucleotidase: surE; 5'-nucleotidase / UDP-sugar diphosphatase: ushA.
- Nicotinate D-ribonucleoside <=> Nicotinate. Nicotinate D-ribonucleoside + Orthophosphate <=> Nicotinate + alpha-D-Ribose 1-phosphate + H+ (R02295, EC 2.4.2.1). Catalysed by purine-nucleoside phosphorylase: KP1_0801.
- NAD+ <=> NADP+. ATP + NAD+ <=> ADP + NADP+ (R00104, EC 2.7.1.23). Catalysed by NAD+ kinase: ppnK (KP1_4193).
- NAD+ <=> NADP+. NADPH + NAD+ <=> NADP+ + NADH (R00112, EC 1.6.1.1). Catalysed by NAD(P) transhydrogenase: udhA (KP1_0116).
- NAD+ <=> Nicotinamide. NAD+ + Histone N6-acetyl-L-lysine + H2O <=> Nicotinamide + Histone-L-lysine + O-Acetyl-ADP-ribose + H+ (R10633, EC 2.3.1.286). Catalysed by NAD-dependent protein deacetylase/lipoamidase: cobB (KP1_2111).
- NAD+ <=> Nicotinamide. NAD+ + Protein N6-acetyl-L-lysine + H2O <=> Nicotinamide + Protein lysine + O-Acetyl-ADP-ribose + H+ (R10634, EC 2.3.1.286). Catalysed by NAD-dependent protein deacetylase/lipoamidase: cobB.
- NAD+ <=> NADP+. NADPH + NAD+ + H+ <=> NADP+ + NADH + H+ (R13176, EC 7.1.1.1). Catalysed by proton-translocating NAD(P)+ transhydrogenase subunit alpha: pntA (KP1_2539); proton-translocating NAD(P)+ transhydrogenase subunit beta: pntB (KP1_2540).
- dGDP <=> dGTP. dGTP + Pyruvate <=> dGDP + Phosphoenolpyruvate (R01858, EC 2.7.1.40). Catalysed by pyruvate kinase: pykF, pykA.
- dGDP <=> dGMP. ATP + dGMP <=> ADP + dGDP (R02090, EC 2.7.4.8). Catalysed by guanylate kinase: gmk.
- dCDP <=> dCMP. ATP + dCMP <=> ADP + dCDP (R01665, EC 2.7.4.25). Catalysed by CMP/dCMP kinase: cmk.
- L-Alanine <=> D-Alanine (R00401, EC 5.1.1.1). Catalysed by alanine racemase: alr (KP1_0295), alr (KP1_3431).
- (1R,6S)-1,6-Dihydroxycyclohexa-2,4-diene-1-carboxylate <=> Benzoate. Benzoate + NADPH + H+ + Oxygen <=> (1R,6S)-1,6-Dihydroxycyclohexa-2,4-diene-1-carboxylate + NADP+ (R05622, EC 1.14.12.10). Catalysed by benzoate/toluate 1,2-dioxygenase subunit alpha: hcaE; benzoate/toluate 1,2-dioxygenase subunit beta: hcaF; benzoate/toluate 1,2-dioxygenase reductase component: KP1_2935.
- Formate <=> CO2. Formate + NAD+ <=> H+ + CO2 + NADH (R00519, EC 1.17.1.9). Catalysed by formate dehydrogenase major subunit: fdoG (KP1_0043); formate dehydrogenase iron-sulfur subunit: fdoH (KP1_0041); formate dehydrogenase subunit gamma: fdoI (KP1_0040).
- 4-Guanidinobutanoate <=> 4-Aminobutanoate. 4-Guanidinobutanoate + H2O <=> 4-Aminobutanoate + Urea (R01990, EC 3.5.3.7). Catalysed by guanidinobutyrase: KP1_4232.
- L-Arginine <=> D-Arginine (R00567, EC 5.1.1.10). Catalysed by amino-acid racemase: ygeA.
- Indole <=> L-Tryptophan. L-Serine + Indole <=> L-Tryptophan + H2O (R00674, EC 4.2.1.20). Catalysed by tryptophan synthase alpha chain: trpA; tryptophan synthase beta chain: trpB.
- 3-Dehydroshikimate <=> Shikimate. Shikimate + PQQ <=> 3-Dehydroshikimate + PQQH2 (R02415, EC 1.1.5.8). Catalysed by quinate dehydrogenase (quinone): KP1_3018.
- Pyridoxal phosphate <=> Pyridoxamine phosphate. Pyridoxamine phosphate + H2O + Oxygen <=> Pyridoxal phosphate + Ammonia + Hydrogen peroxide (R00277, EC 1.4.3.5). Catalysed by pyridoxamine 5'-phosphate oxidase: pdxH.
- Pyridoxamine phosphate <=> Pyridoxamine. ATP + Pyridoxamine <=> ADP + Pyridoxamine phosphate (R02493, EC 2.7.1.35). Catalysed by pyridoxine kinase: pdxY, pdxK.
- D-Gluconic acid <=> D-Glucono-1,5-lactone. D-Glucono-1,5-lactone + H2O <=> D-Gluconic acid (R01519, EC 3.1.1.17). Catalysed by gluconolactonase: KP1_5335.
- D-Glucono-1,5-lactone <=> D-Glucose. D-Glucose + Ubiquinone <=> D-Glucono-1,5-lactone + Ubiquinol (R06620, EC 1.1.5.2). Catalysed by quinoprotein glucose dehydrogenase: gcd (KP1_0958).
- D-Gluconic acid <=> 6-Phospho-D-gluconate. ATP + D-Gluconic acid <=> ADP + 6-Phospho-D-gluconate (R01737, EC 2.7.1.12). Catalysed by gluconokinase: gntK (KP1_5135).
- 2-Dehydro-3-deoxy-D-gluconate <=> (4S)-4,6-Dihydroxy-2,5-dioxohexanoate. 2-Dehydro-3-deoxy-D-gluconate + NAD+ <=> (4S)-4,6-Dihydroxy-2,5-dioxohexanoate + NADH + H+ (R01542, EC 1.1.1.127). Catalysed by 2-dehydro-3-deoxy-D-gluconate 5-dehydrogenase: kduD (KP1_2274), kduD (KP1_4541).
- O-Phospho-L-serine <=> L-Cysteine. O-Phospho-L-serine + Hydrogen sulfide <=> L-Cysteine + Orthophosphate (R07274, EC 2.5.1.47). Catalysed by cysteine synthase: KP1_1280, cysK.
- Thiamine <=> 5-(2-Hydroxyethyl)-4-methylthiazole + 4-Amino-5-hydroxymethyl-2-methylpyrimidine. Thiamine + H2O <=> 4-Amino-5-hydroxymethyl-2-methylpyrimidine + 5-(2-Hydroxyethyl)-4-methylthiazole + H+ (R02133, EC 3.5.99.2). Catalysed by thiaminase (transcriptional activator TenA): KP1_2770, KP1_2847.
- Thiamine <=> Thiamin monophosphate. ATP + Thiamine <=> ADP + Thiamin monophosphate (R02134, EC 2.7.1.89). Catalysed by thiamine kinase: ycfN (KP1_2095).
- 4-Amino-5-aminomethyl-2-methylpyrimidine <=> 4-Amino-5-hydroxymethyl-2-methylpyrimidine. 4-Amino-5-aminomethyl-2-methylpyrimidine + H2O <=> 4-Amino-5-hydroxymethyl-2-methylpyrimidine + Ammonia (R09993, EC 3.5.99.2). Catalysed by thiaminase (transcriptional activator TenA): KP1_2770, KP1_2847.
- Thymine <=> Thymidine. Thymidine + Orthophosphate <=> Thymine + 2-Deoxy-D-ribose 1-phosphate (R01570, EC 2.4.2.2, 2.4.2.4). Catalysed by thymidine phosphorylase: deoA (KP1_0797); purine/pyrimidine-nucleoside phosphorylase: KP1_1195.
- Thymidine <=> dTMP. ATP + Thymidine <=> ADP + dTMP (R01567, EC 2.7.1.21). Catalysed by thymidine kinase: tdk (KP1_3312).
- dTTP <=> dTMP. dTTP + H2O <=> dTMP + Diphosphate (R11323, EC 3.6.1.9, 3.6.1.-). Catalysed by nucleoside triphosphate diphosphatase: KP1_4397; nucleoside triphosphate pyrophosphatase: maf.
- dTMP <=> Thymine. dTMP + H2O <=> Thymine + 2-Deoxy-D-ribose 1-phosphate (R12956, EC 3.2.2.10). Catalysed by pyrimidine/purine-5'-nucleotide nucleosidase: KP1_4410.
- Thymidine <=> dTMP. dTMP + H2O <=> Thymidine + Orthophosphate (R01569, EC 3.1.3.5, 3.1.3.89, 3.1.3.-). Catalysed by 5'-nucleotidase: nagD; 5'/3'-nucleotidase: surE; 5'-nucleotidase: KP1_2154; 5'-deoxynucleotidase: KP1_3928; pyrimidine 5'-nucleotidase: yjjG; 5'-nucleotidase / UDP-sugar diphosphatase: ushA.
- 7,8-Diaminononanoate <=> 8-Amino-7-(carboxyamino)nonanoate. 7,8-Diaminononanoate + CO2 <=> 8-Amino-7-(carboxyamino)nonanoate (R12933, EC 6.3.3.3). Catalysed by dethiobiotin synthetase: bioD.
- 3-Hydroxypimeloyl-CoA <=> 3-Oxopimeloyl-CoA. 3-Hydroxypimeloyl-CoA + NAD+ <=> 3-Oxopimeloyl-CoA + NADH + H+ (R05305, EC 1.1.1.35). Catalysed by 3-hydroxyacyl-CoA dehydrogenase / enoyl-CoA hydratase / 3-hydroxybutyryl-CoA epimerase: yfcX; 3-hydroxyacyl-CoA dehydrogenase / enoyl-CoA hydratase / 3-hydroxybutyryl-CoA epimerase / enoyl-CoA isomerase: fadB.
- 3-Oxopimeloyl-CoA <=> Glutaryl-CoA. 3-Oxopimeloyl-CoA + CoA <=> Glutaryl-CoA + Acetyl-CoA (R05586, EC 2.3.1.16). Catalysed by acetyl-CoA acyltransferase: fadA, yfcY.
- Biotin <=> Biotinyl-5'-AMP. ATP + Biotin <=> Diphosphate + Biotinyl-5'-AMP (R01074, EC 6.3.4.15). Catalysed by BirA family transcriptional regulator, biotin operon repressor / biotin---[acetyl-CoA-carboxylase] ligase: birA (KP1_0210).
- Biotinyl-5'-AMP <=> Holo-[carboxylase]. Biotinyl-5'-AMP + Apo-[carboxylase] <=> AMP + Holo-[carboxylase] (R05145, EC 6.3.4.15). Catalysed by BirA family transcriptional regulator, biotin operon repressor / biotin---[acetyl-CoA-carboxylase] ligase: birA.
- (S)-Allantoin <=> (R)(-)-Allantoin (R03925, EC 5.1.99.3). Catalysed by allantoin racemase: hyuE (KP1_2837).
- Allantoate <=> (S)-Ureidoglycine. Allantoate + H2O <=> (S)-Ureidoglycine + Ammonia + CO2 (R02423, EC 3.5.3.9). Catalysed by allantoate deiminase: allC (KP1_1372), KP1_2808.
- (S)-Ureidoglycine <=> (S)-Ureidoglycolate. (S)-Ureidoglycine + H2O <=> (S)-Ureidoglycolate + Ammonia (R05554, EC 3.5.3.26). Catalysed by (S)-ureidoglycine aminohydrolase: KP1_1371.
- (S)-Ureidoglycolate <=> Urea. (S)-Ureidoglycolate <=> Glyoxylate + Urea (R00776, EC 4.3.2.3). Catalysed by ureidoglycolate lyase: allA (KP1_1359).
- Urea <=> HCO3-. Urea + 2 H2O <=> HCO3- + 2 Ammonia (R13420, EC 3.5.1.5). Catalysed by urease subunit alpha: ureA (KP1_4757); urease subunit beta: ureB (KP1_4756); urease subunit gamma: ureC (KP1_4755).
- HCO3- <=> CO2. HCO3- + H+ <=> CO2 + H2O (R10092, EC 4.2.1.1). Catalysed by carbonic anhydrase: yadF (KP1_0572), yadF (KP1_0961), KP1_3090.
- (S)-Ureidoglycolate <=> Oxalureate. (S)-Ureidoglycolate + NAD+ <=> Oxalureate + NADH + H+ (R02935, EC 1.1.1.350). Catalysed by ureidoglycolate dehydrogenase (NAD+): ylbC (KP1_1373).
- (S)-Ureidoglycolate <=> Oxalureate. (S)-Ureidoglycolate + NADP+ <=> Oxalureate + NADPH + H+ (R02936, EC 1.1.1.154). Catalysed by ureidoglycolate dehydrogenase (NAD+): ylbC.
- (S)-Ureidoglycine <=> Glycine. (S)-Ureidoglycine + Glyoxylate <=> Glycine + Oxalureate (R10908, EC 2.6.1.112). Catalysed by (S)-ureidoglycine---glyoxylate transaminase: KP1_2809.
- Starch <=> Dextrin. Starch <=> Dextrin + Maltose (R02112, EC 3.2.1.1). Catalysed by alpha-amylase: amyA (KP1_3550), malS (KP1_5283); maltose alpha-D-glucosyltransferase / alpha-amylase: KP1_2898.
- Maltodextrin <=> Maltose. Maltodextrin + H2O <=> Maltose (R11262, EC 3.2.1.1). Catalysed by alpha-amylase: amyA, malS; maltose alpha-D-glucosyltransferase / alpha-amylase: KP1_2898.
- Maltose <=> D-Glucose. Maltose + H2O <=> 2 D-Glucose (R00028, EC 3.2.1.20). Catalysed by alpha-glucosidase: malZ, KP1_1811.
- Maltose <=> alpha,alpha-Trehalose (R01557, EC 5.4.99.16). Catalysed by maltose alpha-D-glucosyltransferase / alpha-amylase: KP1_2898.
- Maltose <=> D-Glucose. Amylose + n D-Glucose <=> n Maltose (R05196, EC 2.4.1.25). Catalysed by 4-alpha-glucanotransferase: malQ.
- Tetrahydrobiopterin <=> 7,8-Dihydrobiopterin. Tetrahydrobiopterin + NADP+ <=> 7,8-Dihydrobiopterin + NADPH + H+ (R11765, EC 1.5.1.3). Catalysed by dihydrofolate reductase: folA.
- O-Acetyl-L-serine <=> S-Sulfo-L-cysteine. O-Acetyl-L-serine + Thiosulfate <=> S-Sulfo-L-cysteine + Acetate (R03132, EC 2.5.1.144). Catalysed by S-sulfo-L-cysteine synthase (O-acetyl-L-serine-dependent): cysM (KP1_4017).
- Naringenin 7-O-beta-D-glucoside <=> Naringin. Naringin + H2O <=> Naringenin 7-O-beta-D-glucoside + beta-L-Rhamnose (R13064, EC 3.2.1.40). Catalysed by alpha-L-rhamnosidase: KP1_2883.
- Naringenin <=> Naringenin 7-O-beta-D-glucoside. Naringenin 7-O-beta-D-glucoside + H2O <=> Naringenin + beta-D-Glucose (R13081, EC 3.2.1.21). Catalysed by beta-glucosidase: bglX, KP1_4218.
- Tyramine <=> 4-Hydroxyphenylacetaldehyde. Tyramine + H2O + Oxygen <=> 4-Hydroxyphenylacetaldehyde + Ammonia + Hydrogen peroxide (R02382, EC 1.4.3.21). Catalysed by primary-amine oxidase: tynA.
- L-2,4-Diaminobutanoate <=> 1,3-Diaminopropane. L-2,4-Diaminobutanoate <=> 1,3-Diaminopropane + CO2 (R07650, EC 4.1.1.86). Catalysed by L-2,4-diaminobutyrate decarboxylase: KP1_2853.
- 1,3-Diaminopropane <=> 3-Aminopropanal. 1,3-Diaminopropane + Oxygen + H2O <=> 3-Aminopropanal + Ammonia + Hydrogen peroxide (R03139, EC 1.4.3.21). Catalysed by primary-amine oxidase: tynA.
- (S)-4-Hydroxymandelonitrile <=> Dhurrin. Dhurrin + H2O <=> (S)-4-Hydroxymandelonitrile + beta-D-Glucose (R10035, EC 3.2.1.21). Catalysed by beta-glucosidase: bglX, KP1_4218.
- Galactosylceramide <=> Sulfatide. Sulfatide + H2O <=> Galactosylceramide + Sulfate (R04856, EC 3.1.6.1). Catalysed by arylsulfatase: KP1_1453.
- Reduced FMN <=> FMN. Reduced FMN + NADP+ <=> FMN + NADPH + H+ (R05706, EC 1.5.1.38). Catalysed by FMN reductase: ssuE, KP1_4217.
- Reduced FMN <=> Prenylated FMNH2. Dimethylallyl phosphate + Reduced FMN <=> Prenylated FMNH2 + Orthophosphate (R11225, EC 2.5.1.129). Catalysed by flavin prenyltransferase: ubiX, KP1_4368.
- 2-Hydroxyhepta-2,4-dienedioate <=> 2,4-Dihydroxyhept-2-enedioate. 2-Hydroxyhepta-2,4-dienedioate + H2O <=> 2,4-Dihydroxyhept-2-enedioate (R06897, EC 4.2.1.-). Catalysed by 2-oxo-hept-3-ene-1,7-dioate hydratase: hpaH (KP1_0738).
- 2-Oxohept-3-enedioate <=> 2,4-Dihydroxyhept-2-enedioate. 2-Oxohept-3-enedioate + H2O <=> 2,4-Dihydroxyhept-2-enedioate (R04132, EC 4.2.1.-). Catalysed by 2-oxo-hept-3-ene-1,7-dioate hydratase: hpaH.
- L-Ribulose 5-phosphate <=> L-Ribulose. ATP + L-Ribulose <=> ADP + L-Ribulose 5-phosphate (R02439, EC 2.7.1.16). Catalysed by L-ribulokinase: araB.
- S-(Hydroxymethyl)glutathione <=> S-Formylglutathione. S-(Hydroxymethyl)glutathione + NAD+ <=> S-Formylglutathione + NADH + H+ (R06983, EC 1.1.1.284). Catalysed by S-(hydroxymethyl)glutathione dehydrogenase / alcohol dehydrogenase: KP1_3020.
- S-Formylglutathione <=> Formate. S-Formylglutathione + H2O <=> Formate + Glutathione (R00527, EC 3.1.2.12). Catalysed by S-formylglutathione hydrolase: yeiG (KP1_3819).
- Molybdoenzyme molybdenum cofactor <=> Guanylyl molybdenum cofactor. Molybdoenzyme molybdenum cofactor + GTP <=> Guanylyl molybdenum cofactor + Diphosphate (R11581, EC 2.7.7.77). Catalysed by molybdenum cofactor guanylyltransferase: mobA (KP1_0017).
- Ureidoacrylate <=> Aminoacrylate. Ureidoacrylate + H2O <=> Aminoacrylate + Carbamate (R09980, EC 3.5.1.110). Catalysed by ureidoacrylate peracid hydrolase: ycdL.
- Dopamine <=> 3,4-Dihydroxyphenylacetaldehyde. Dopamine + H2O + Oxygen <=> 3,4-Dihydroxyphenylacetaldehyde + Ammonia + Hydrogen peroxide (R04300, EC 1.4.3.21). Catalysed by primary-amine oxidase: tynA.
- Dopamine <=> 3-Methoxytyramine. S-Adenosyl-L-methionine + Dopamine <=> S-Adenosyl-L-homocysteine + 3-Methoxytyramine (R04301, EC 2.1.1.6). Catalysed by catechol O-methyltransferase: KP1_2488.
- Homovanillate <=> 3,4-Dihydroxyphenylacetate. S-Adenosyl-L-methionine + 3,4-Dihydroxyphenylacetate <=> S-Adenosyl-L-homocysteine + Homovanillate (R03304, EC 2.1.1.6). Catalysed by catechol O-methyltransferase: KP1_2488.
- 5-Oxoproline <=> L-Glutamate. ATP + 5-Oxoproline + 2 H2O <=> ADP + Orthophosphate + L-Glutamate (R00251, EC 3.5.2.9). Catalysed by 5-oxoprolinase (ATP-hydrolysing) subunit A: KP1_1677; 5-oxoprolinase (ATP-hydrolysing) subunit B: ybgJ (KP1_1675); 5-oxoprolinase (ATP-hydrolysing) subunit C: ybgK (KP1_1676).
- Propanoate <=> Propanoyl-CoA. ATP + Propanoate + CoA <=> AMP + Diphosphate + Propanoyl-CoA (R00925, EC 6.2.1.1, 6.2.1.17). Catalysed by acetyl-CoA synthetase: acs; propionyl-CoA synthetase: KP1_p240.
- Propanoate <=> Propanoyl-CoA. Acetyl-CoA + Propanoate <=> Acetate + Propanoyl-CoA (R00928, EC 2.8.3.1). Catalysed by propionate CoA-transferase: KP1_2747.
- Propanoate <=> Propanoyl phosphate. ATP + Propanoate <=> ADP + Propanoyl phosphate (R01353, EC 2.7.2.1, 2.7.2.15). Catalysed by acetate kinase: ackA; propionate kinase: tdcD (KP1_3409); propionate kinase: pduW (KP1_4491).
- D-Tagatose 6-phosphate <=> D-Tagatose 1,6-bisphosphate. D-Tagatose 6-phosphate + ATP <=> D-Tagatose 1,6-bisphosphate + ADP (R03236, EC 2.7.1.11). Catalysed by 6-phosphofructokinase 1: KP1_0050, pfkA; 6-phosphofructokinase 2: pfkB.
- D-Tagatose 1,6-bisphosphate <=> D-Glyceraldehyde 3-phosphate. D-Tagatose 1,6-bisphosphate <=> Glycerone phosphate + D-Glyceraldehyde 3-phosphate (R01069, EC 4.1.2.40). Catalysed by tagatose 1,6-diphosphate aldolase GatY/KbaY: gatY (KP1_4847); D-tagatose-1,6-bisphosphate aldolase subunit GatZ/KbaZ: gatZ (KP1_4851).
- D-Tagatose 6-phosphate <=> D-Tagatose 1,6-bisphosphate. CTP + D-Tagatose 6-phosphate <=> CDP + D-Tagatose 1,6-bisphosphate (R03237, EC 2.7.1.11). Catalysed by 6-phosphofructokinase 1: KP1_0050, pfkA; 6-phosphofructokinase 2: pfkB.
- D-Tagatose 6-phosphate <=> D-Tagatose 1,6-bisphosphate. UTP + D-Tagatose 6-phosphate <=> UDP + D-Tagatose 1,6-bisphosphate (R03238, EC 2.7.1.11). Catalysed by 6-phosphofructokinase 1: KP1_0050, pfkA; 6-phosphofructokinase 2: pfkB.
- D-Tagatose 6-phosphate <=> D-Tagatose 1,6-bisphosphate. ITP + D-Tagatose 6-phosphate <=> IDP + D-Tagatose 1,6-bisphosphate (R03239, EC 2.7.1.11). Catalysed by 6-phosphofructokinase 1: KP1_0050, pfkA; 6-phosphofructokinase 2: pfkB.

The pathway described above: Metabolic pathways - Klebsiella pneumoniae subsp. pneumoniae NTUH-K2044 (serotype K1)
KEGG pathway kpu01100
